Metabolic pathways - Solanum dulcamara (climbing nightshade) (part 12 of 13)
KEGG pathway sdul01100
Organism: Solanum dulcamara (climbing nightshade) (Eukaryotes > Plants > Eudicots > Nightshade family)
Projected from a reference pathway through KEGG orthologs, so not all of it need apply to this organism.

## Further reactions
* Pyridoxal <=> Pyridoxal phosphate. Pyridoxal phosphate + H2O <=> Pyridoxal + Orthophosphate (R00173, EC 3.1.3.74). Catalysed by pyridoxal phosphate phosphatase PHOSPHO2: 129891151, 129896444, 129896445, 129899293, 129901213.
* P1,P3-Bis(5'-adenosyl) triphosphate <=> ADP. P1,P3-Bis(5'-adenosyl) triphosphate + H2O <=> ADP + AMP (R00187, EC 3.6.1.29). Catalysed by bis(5'-adenosyl)-triphosphatase: 129882563.
* L-Asparagine <=> L-Aspartate. L-Asparagine + H2O <=> L-Aspartate + Ammonia (R00485, EC 3.5.1.1). Catalysed by L-asparaginase / beta-aspartyl-peptidase: 129896095, 129904351.
* Formamide <=> Ammonia. Formamide + H2O <=> Formate + Ammonia (R00524, EC 3.5.1.49). Catalysed by formamidase: 129875096.
* L-Asparagine <=> L-Aspartate. ATP + L-Aspartate + L-Glutamine + H2O <=> AMP + Diphosphate + L-Asparagine + L-Glutamate (R00578, EC 6.3.5.4). Catalysed by asparagine synthase (glutamine-hydrolysing): 129899088, 129902728.
* ITP <=> IDP. ITP + H2O <=> IDP + Orthophosphate (R00719, EC 3.6.1.5). Catalysed by apyrase: 129880168; apyrase: 129873492, 129881929, 129882574, 129883098, 129889010.
* IDP <=> IMP. IDP + H2O <=> IMP + Orthophosphate (R00961, EC 3.6.1.5). Catalysed by apyrase: 129880168; apyrase: 129873492, 129881929, 129882574, 129883098, 129889010.
* ITP <=> IMP. ITP + H2O <=> IMP + Diphosphate (R00720, EC 3.6.1.66). Catalysed by XTP/dITP diphosphohydrolase: 129883228.
* ITP <=> IDP. ATP + IDP <=> ADP + ITP (R00722, EC 2.7.4.6). Catalysed by nucleoside-diphosphate kinase: 129886775, 129890297, 129895259, 129899006.
* Ethanol <=> Acetaldehyde. Ethanol + NADP+ <=> Acetaldehyde + NADPH + H+ (R00746, EC 1.1.1.2). Catalysed by alcohol dehydrogenase (NADP+): 129881579, 129882286.
* Ethanol <=> Acetaldehyde. Ethanol + NAD+ <=> Acetaldehyde + NADH + H+ (R00754, EC 1.1.1.1). Catalysed by alcohol dehydrogenase: 129890244, 129899122; S-(hydroxymethyl)glutathione dehydrogenase / alcohol dehydrogenase: 129881504, 129882698, 129896218, 129903281, 129904251; alcohol dehydrogenase class-P: 129877654, 129899587, 129902422.
* 2-(alpha-Hydroxyethyl)thiamine diphosphate <=> Acetaldehyde. Acetaldehyde + Thiamin diphosphate <=> 2-(alpha-Hydroxyethyl)thiamine diphosphate (R00755, EC 4.1.1.1). Catalysed by pyruvate decarboxylase: 129874276, 129876265, 129882427, 129900207.
* Sucrose 6'-phosphate <=> UDP-glucose. UDP-glucose + D-Fructose 6-phosphate <=> UDP + Sucrose 6'-phosphate (R00766, EC 2.4.1.14). Catalysed by sucrose-phosphate synthase: 129883284, 129891422, 129902060.
* D-Sorbitol <=> D-Fructose. D-Sorbitol + NAD+ <=> D-Fructose + NADH + H+ (R00875, EC 1.1.1.14). Catalysed by L-iditol 2-dehydrogenase: 129887777, 129900398.
* Dolichyl phosphate D-mannose <=> GDP-mannose + Dolichyl phosphate. GDP-mannose + Dolichyl phosphate <=> GDP + Dolichyl phosphate D-mannose (R01009, EC 2.4.1.83). Catalysed by dolichol-phosphate mannosyltransferase: 129902890; dolichol phosphate-mannose biosynthesis regulatory protein: 129888780, 129901517; dolichol-phosphate mannosyltransferase subunit 3: 129887908.
* D-Ribose <=> D-Ribose 5-phosphate. ATP + D-Ribose <=> ADP + D-Ribose 5-phosphate (R01051, EC 2.7.1.15). Catalysed by ribokinase: 129892822.
* ADP-ribose <=> D-Ribose 5-phosphate. ADP-ribose + H2O <=> AMP + D-Ribose 5-phosphate (R01054, EC 3.6.1.13, 3.6.1.53). Catalysed by manganese-dependent ADP-ribose/CDP-alcohol diphosphatase: 129896481; ADP-ribose/FAD diphosphatase: 129870659.
* L-Asparagine <=> 3-Cyano-L-alanine. L-Asparagine <=> 3-Cyano-L-alanine + H2O (R01267, EC 3.5.5.4, 4.2.1.65). Catalysed by beta-cyano-L-alanine hydratase/nitrilase: 129903464.
* Nicotinamide-beta-riboside <=> Nicotinamide. Nicotinamide-beta-riboside + H2O <=> Nicotinamide + D-Ribose (R01273, EC 3.2.2.3). Catalysed by uridine nucleosidase: 129870906, 129876545, 129882136.
* 2-Oxosuccinamate <=> Oxaloacetate. 2-Oxosuccinamate + H2O <=> Oxaloacetate + Ammonia (R00348, EC 3.5.1.3). Catalysed by omega-amidase: 129889197, 129889198, 129893303, 129900813.
* Acyl-[acyl-carrier protein] <=> trans-2,3-Dehydroacyl-[acyl-carrier protein]. Acyl-[acyl-carrier protein] + NADP+ <=> trans-2,3-Dehydroacyl-[acyl-carrier protein] + NADPH + H+ (R01404, EC 1.3.1.10, 1.3.1.-). Catalysed by enoyl-[acyl-carrier protein] reductase I: 129877480, 129887781; mitochondrial enoyl-[acyl-carrier protein] reductase / trans-2-enoyl-CoA reductase: 129902118, 129903917, 129904362.
* 1,4-beta-D-Xylan <=> D-Xylose. D-Xylose + 1,4-beta-D-Xylan <=> 1,4-beta-D-Xylan + H2O (R01433, EC 3.2.1.37). Catalysed by xylan 1,4-beta-xylosidase: 129876674, 129885770.
* D-Xylose <=> D-Xylulose (R01432, EC 5.3.1.5). Catalysed by xylose isomerase: 129891629.
* alpha-D-Xylose 1-phosphate <=> UDP-D-xylose. UTP + alpha-D-Xylose 1-phosphate <=> Diphosphate + UDP-D-xylose (R01471, EC 2.7.7.64). Catalysed by UDP-sugar pyrophosphorylase: 129902203.
* Deoxycytidine <=> dCMP. dCMP + H2O <=> Deoxycytidine + Orthophosphate (R01664, EC 3.1.3.5, 3.1.3.89). Catalysed by 5'/3'-nucleotidase: 129883001, 129894369, 129899519, 129900588, 129901140; 5'-deoxynucleotidase: 129880015, 129891593.
* Butanoic acid <=> Butanoyl-CoA. ATP + Butanoic acid + CoA <=> AMP + Diphosphate + Butanoyl-CoA (R01176, EC 6.2.1.2). Catalysed by acetate/butyrate---CoA ligase: 129883654, 129887350.
* Pyridoxal <=> Pyridoxine. Pyridoxine + NADP+ <=> Pyridoxal + NADPH + H+ (R01708, EC 1.1.1.65). Catalysed by pyridoxine 4-dehydrogenase: 129894545, 129895361.
* Pyridoxal <=> Pyridoxamine. Pyridoxamine + H2O + Oxygen <=> Pyridoxal + Ammonia + Hydrogen peroxide (R01710, EC 1.4.3.5). Catalysed by pyridoxamine 5'-phosphate oxidase: 129873012, 129899242.
* Pyridoxal <=> Pyridoxine. Pyridoxine + Oxygen <=> Pyridoxal + Hydrogen peroxide (R01711, EC 1.4.3.5). Catalysed by pyridoxamine 5'-phosphate oxidase: 129873012, 129899242.
* (R)-S-Lactoylglutathione <=> (R)-Lactate. (R)-S-Lactoylglutathione + H2O <=> Glutathione + (R)-Lactate (R01736, EC 3.1.2.6). Catalysed by hydroxyacylglutathione hydrolase: 129898827, 129899179.
* ADP-ribose <=> alpha-D-Ribose 1-phosphate. ADP-ribose + H2O <=> alpha-D-Ribose 1-phosphate + AMP (R01885, EC 3.6.1.21). Catalysed by ADP-sugar diphosphatase: 129889941.
* D-Glucosamine <=> D-Glucosamine 6-phosphate. ATP + D-Glucosamine <=> ADP + D-Glucosamine 6-phosphate (R01961, EC 2.7.1.1). Catalysed by hexokinase: 129871306, 129875187, 129895991, 129900757, 129902876, 129904333.
* O-Acetyl-L-homoserine <=> L-Homocysteine. O-Acetyl-L-homoserine + Thiosulfate + Thioredoxin + H+ <=> L-Homocysteine + Sulfite + Thioredoxin disulfide + Acetate (R02026). Catalysed by cystathionine gamma-synthase: 129872402, 129880150, 129894274.
* Imidazole-4-acetaldehyde <=> Imidazole-4-acetate. Imidazole-4-acetaldehyde + NAD+ + H2O <=> Imidazole-4-acetate + NADH + H+ (R04065, EC 1.2.1.3). Catalysed by aldehyde dehydrogenase (NAD+): 129874101, 129874305, 129880324, 129885064, 129889422, 129894284, 129898661; aldehyde dehydrogenase family 7 member A1: 129894245.
* 5alpha-Pregnane-3,20-dione <=> Progesterone. 5alpha-Pregnane-3,20-dione + NADP+ <=> Progesterone + NADPH + H+ (R02208, EC 1.3.1.22). Catalysed by 3-oxo-5-alpha-steroid 4-dehydrogenase 3 / polyprenol reductase: 129885389.
* Arachidonate <=> Phosphatidylcholine. Phosphatidylcholine + H2O <=> 1-Acyl-sn-glycero-3-phosphocholine + Arachidonate (R01317, EC 3.1.1.4). Catalysed by secretory phospholipase A2: 129891243; TAG lipase / steryl ester hydrolase / phospholipase A2 / LPA acyltransferase: 129876528, 129877889.
* Nicotinamide-beta-riboside <=> Nicotinamide D-ribonucleotide. Nicotinamide D-ribonucleotide + H2O <=> Nicotinamide-beta-riboside + Orthophosphate (R02323, EC 3.1.3.5, 3.1.3.-). Catalysed by 5'/3'-nucleotidase: 129883001, 129894369, 129899519, 129900588, 129901140; pyrimidine and pyridine-specific 5'-nucleotidase: 129887063.
* Nicotinamide D-ribonucleotide <=> NAD+. NAD+ + H2O <=> AMP + Nicotinamide D-ribonucleotide (R00103, EC 3.6.1.22, 3.6.1.9). Catalysed by ectonucleotide pyrophosphatase/phosphodiesterase family member 1/3: 129893429; NAD+ diphosphatase: 129899191.
* Nicotinamide D-ribonucleotide <=> NAD+. ATP + Nicotinamide D-ribonucleotide <=> Diphosphate + NAD+ (R00137, EC 2.7.7.1, 2.7.7.18). Catalysed by nicotinamide mononucleotide adenylyltransferase: 129892492.
* Deoxycytidine <=> Deoxyuridine. Deoxycytidine + H2O <=> Deoxyuridine + Ammonia (R02485, EC 3.5.4.5). Catalysed by cytidine deaminase: 129893425.
* Deoxyuridine <=> dUMP. ATP + Deoxyuridine <=> ADP + dUMP (R02099, EC 2.7.1.21). Catalysed by thymidine kinase: 129870505, 129902993.
* Deoxyuridine <=> dUMP. dUMP + H2O <=> Deoxyuridine + Orthophosphate (R02102, EC 3.1.3.5, 3.1.3.89). Catalysed by 5'/3'-nucleotidase: 129883001, 129894369, 129899519, 129900588, 129901140; 5'-deoxynucleotidase: 129880015, 129891593.
* Cinnamaldehyde <=> Cinnamoyl-CoA. Cinnamaldehyde + CoA + NADP+ <=> Cinnamoyl-CoA + NADPH + H+ (R02506, EC 1.2.1.44). Catalysed by cinnamoyl-CoA reductase: 129896469, 129900881.
* Cinnamoyl-CoA <=> trans-Cinnamate. ATP + trans-Cinnamate + CoA <=> AMP + Diphosphate + Cinnamoyl-CoA (R02255, EC 6.2.1.12). Catalysed by 4-coumarate--CoA ligase: 129872118, 129889662, 129891364, 129894098, 129894609, 129895380, 129895553, 129896250, 129899352, 129902591.
* (R)-S-Lactoylglutathione <=> Methylglyoxal. (R)-S-Lactoylglutathione <=> Glutathione + Methylglyoxal (R02530, EC 4.4.1.5). Catalysed by lactoylglutathione lyase: 129870466, 129873023, 129889325, 129902847.
* Prostaglandin F2alpha <=> Prostaglandin E2. Prostaglandin F2alpha + NADP+ <=> Prostaglandin E2 + NADPH + H+ (R02581, EC 1.1.1.184, 1.1.1.189). Catalysed by carbonyl reductase 1: 129870972, 129896233, 129899186.
* Prostaglandin E2 <=> Prostaglandin H2. Prostaglandin H2 <=> Prostaglandin E2 (R02265, EC 5.3.99.3). Catalysed by microsomal prostaglandin-E synthase 2: 129903046.
* N-Trimethyl-2-aminoethylphosphonate <=> CMP-N-trimethyl-2-aminoethylphosphonate. CTP + N-Trimethyl-2-aminoethylphosphonate <=> Diphosphate + CMP-N-trimethyl-2-aminoethylphosphonate (R02590, EC 2.7.7.15). Catalysed by choline-phosphate cytidylyltransferase: 129872214.
* beta-D-Fructose 2,6-bisphosphate <=> beta-D-Fructose 6-phosphate. beta-D-Fructose 2,6-bisphosphate + H2O <=> beta-D-Fructose 6-phosphate + Orthophosphate (R02731, EC 3.1.3.46). Catalysed by 6-phosphofructo-2-kinase / fructose-2,6-biphosphatase 3: 129901043.
* beta-D-Fructose 6-phosphate <=> alpha-D-Glucose 6-phosphate. alpha-D-Glucose 6-phosphate <=> beta-D-Fructose 6-phosphate (R02740, EC 5.3.1.9). Catalysed by glucose-6-phosphate isomerase: 129870736, 129902420.
* 2-Deoxy-D-ribose 5-phosphate <=> Deoxyribose. 2-Deoxy-D-ribose 5-phosphate + ADP <=> Deoxyribose + ATP (R02750, EC 2.7.1.15). Catalysed by ribokinase: 129892822.
* 3-Oxoacyl-[acyl-carrier protein] <=> (3R)-3-Hydroxyacyl-[acyl-carrier protein]. (3R)-3-Hydroxyacyl-[acyl-carrier protein] + NADP+ <=> 3-Oxoacyl-[acyl-carrier protein] + NADPH + H+ (R02767, EC 1.1.1.100). Catalysed by 3-oxoacyl-[acyl-carrier protein] reductase: 129880449, 129899150, 129899314, 129899322, 129899399.
* (3R)-3-Hydroxyacyl-[acyl-carrier protein] <=> trans-2,3-Dehydroacyl-[acyl-carrier protein]. (3R)-3-Hydroxyacyl-[acyl-carrier protein] <=> trans-2,3-Dehydroacyl-[acyl-carrier protein] + H2O (R10208, EC 4.2.1.59). Catalysed by 3-hydroxyacyl-[acyl-carrier-protein] dehydratase: 129885780.
* UDPMurNAc(oyl-L-Ala-D-gamma-Glu-L-Lys-D-Ala-D-Ala) <=> MurAc(oyl-L-Ala-D-gamma-Glu-L-Lys-D-Ala-D-Ala)-diphospho-undecaprenol. UDPMurNAc(oyl-L-Ala-D-gamma-Glu-L-Lys-D-Ala-D-Ala) + di-trans,poly-cis-Undecaprenyl phosphate <=> UMP + MurAc(oyl-L-Ala-D-gamma-Glu-L-Lys-D-Ala-D-Ala)-diphospho-undecaprenol (R05629, EC 2.7.8.13). Catalysed by phospho-N-acetylmuramoyl-pentapeptide-transferase: 129874205.
* MurAc(oyl-L-Ala-D-gamma-Glu-L-Lys-D-Ala-D-Ala)-diphospho-undecaprenol <=> Undecaprenyl-diphospho-N-acetylmuramoyl-(N-acetylglucosamine)-L-alanyl-gamma-D-glutamyl-L-lysyl-D-alanyl-D-alanine. MurAc(oyl-L-Ala-D-gamma-Glu-L-Lys-D-Ala-D-Ala)-diphospho-undecaprenol + UDP-N-acetyl-alpha-D-glucosamine <=> Undecaprenyl-diphospho-N-acetylmuramoyl-(N-acetylglucosamine)-L-alanyl-gamma-D-glutamyl-L-lysyl-D-alanyl-D-alanine + UDP (R05662, EC 2.4.1.227). Catalysed by UDP-N-acetylglucosamine--N-acetylmuramyl-(pentapeptide) pyrophosphoryl-undecaprenol N-acetylglucosamine transferase: 129896502.
* XTP <=> Xanthosine 5'-phosphate. XTP + H2O <=> Xanthosine 5'-phosphate + Diphosphate (R02720, EC 3.6.1.66). Catalysed by XTP/dITP diphosphohydrolase: 129883228.
* Tropine <=> Tropinone. Tropine + NADP+ <=> Tropinone + NADPH + H+ (R02832, EC 1.1.1.206). Catalysed by tropinone reductase I: 129876412, 129876770, 129877643, 129881488, 129882278, 129882279, 129894692, 129896334, 129900842, 129900844, 129901169, 129902562.
* Pantetheine <=> Pantetheine 4'-phosphate. ATP + Pantetheine <=> ADP + Pantetheine 4'-phosphate (R02971, EC 2.7.1.33). Catalysed by type II pantothenate kinase: 129880346.
* Leukotriene B4 <=> Leukotriene A4. Leukotriene A4 + H2O <=> Leukotriene B4 (R03057, EC 3.3.2.6). Catalysed by leukotriene-A4 hydrolase: 129903669.
* 3-Mercaptolactate <=> Mercaptopyruvate. 3-Mercaptolactate + NAD+ <=> Mercaptopyruvate + NADH + H+ (R03104, EC 1.1.1.27). Catalysed by L-lactate dehydrogenase: 129888527, 129888715.
* Kaempferol <=> Dihydrokaempferol. Dihydrokaempferol + 2-Oxoglutarate + Oxygen <=> Kaempferol + Succinate + CO2 + H2O (R03126, EC 1.14.20.6). Catalysed by flavonol synthase: 129902967.
* O-Acetyl-L-homoserine <=> L-Cystathionine. O-Acetyl-L-homoserine + L-Cysteine <=> L-Cystathionine + Acetate (R03217, EC 2.5.1.48). Catalysed by cystathionine gamma-synthase: 129872402, 129880150, 129894274.
* 4-Trimethylammoniobutanal <=> 4-Trimethylammoniobutanoate. 4-Trimethylammoniobutanal + NAD+ + H2O <=> 4-Trimethylammoniobutanoate + NADH + H+ (R03283, EC 1.2.1.3). Catalysed by aldehyde dehydrogenase (NAD+): 129874101, 129874305, 129880324, 129885064, 129889422, 129894284, 129898661; aldehyde dehydrogenase family 7 member A1: 129894245.
* 1D-myo-Inositol 3,4,5,6-tetrakisphosphate <=> 1D-myo-Inositol 1,3,4,5,6-pentakisphosphate. ATP + 1D-myo-Inositol 3,4,5,6-tetrakisphosphate <=> ADP + 1D-myo-Inositol 1,3,4,5,6-pentakisphosphate (R03479, EC 2.7.1.134). Catalysed by inositol-1,3,4-trisphosphate 5/6-kinase / inositol-tetrakisphosphate 1-kinase: 129880588, 129888772, 129895014, 129898907, 129902600.
* 2-Hydroxyglutarate <=> 2-Oxoglutarate. 2-Hydroxyglutarate + FAD <=> 2-Oxoglutarate + FADH2 (R03534, EC 1.1.99.2). Catalysed by 2-hydroxyglutarate dehydrogenase: 129876398.
* 3'-AMP <=> Adenosine. 3'-AMP + H2O <=> Adenosine + Orthophosphate (R01562, EC 3.1.3.6). Catalysed by 5'/3'-nucleotidase: 129883001, 129894369, 129899519, 129900588, 129901140.
* 3'-UMP <=> Uridine. 3'-UMP + H2O <=> Uridine + Orthophosphate (R01877, EC 3.1.3.6). Catalysed by 5'/3'-nucleotidase: 129883001, 129894369, 129899519, 129900588, 129901140.
* Cyanate <=> Carbamate. Cyanate + H+ + HCO3- <=> CO2 + Carbamate (R03546, EC 4.2.1.104). Catalysed by cyanate lyase: 129883169.
* Carbamate <=> Carbamoyl phosphate. ATP + Carbamate <=> ADP + Carbamoyl phosphate (R01395, EC 6.3.5.5). Catalysed by carbamoyl-phosphate synthase large subunit: 129898562; carbamoyl-phosphate synthase small subunit: 129893801.
* L-Selenocysteine <=> L-Alanine + Hydrogen selenide. L-Selenocysteine + Reduced acceptor <=> Hydrogen selenide + L-Alanine + Acceptor (R03599, EC 4.4.1.16). Catalysed by cysteine desulfurase / selenocysteine lyase: 129881061.
* (9Z,11E)-(13S)-13-Hydroperoxyoctadeca-9,11-dienoic acid <=> Linoleate. Linoleate + Oxygen <=> (9Z,11E)-(13S)-13-Hydroperoxyoctadeca-9,11-dienoic acid (R03626, EC 1.13.11.12). Catalysed by lipoxygenase: 129880438, 129882560, 129887773, 129887775, 129894099.
* Linoleate <=> Phosphatidylcholine. Phosphatidylcholine + H2O <=> 1-Acyl-sn-glycero-3-phosphocholine + Linoleate (R07064, EC 3.1.1.4). Catalysed by secretory phospholipase A2: 129891243; TAG lipase / steryl ester hydrolase / phospholipase A2 / LPA acyltransferase: 129876528, 129877889.
* Glutaminyl-tRNA <=> L-Glutamine. ATP + L-Glutamine + tRNA(Gln) <=> AMP + Diphosphate + Glutaminyl-tRNA (R03652, EC 6.1.1.18). Catalysed by glutaminyl-tRNA synthetase: 129879953.
* Aminoacetone <=> Methylglyoxal. Aminoacetone + H2O + Oxygen <=> Methylglyoxal + Ammonia + Hydrogen peroxide (R02529, EC 1.4.3.21). Catalysed by primary-amine oxidase: 129880384, 129888980, 129889907, 129895277, 129901437.
* Phylloquinone <=> Phylloquinol. Phylloquinone + NADH + H+ <=> Phylloquinol + NAD+ (R03816, EC 1.6.5.2). Catalysed by NAD(P)H dehydrogenase (quinone): 129874580, 129874731, 129877387, 129885466, 129895421, 129901223.
* Tryparedoxin <=> Tryparedoxin disulfide. 2'-Deoxyribonucleoside diphosphate + Tryparedoxin disulfide + H2O <=> Ribonucleoside diphosphate + Tryparedoxin (R08363, EC 1.17.4.1). Catalysed by ribonucleoside-diphosphate reductase subunit M1: 129870787, 129901606; ribonucleoside-diphosphate reductase subunit M2: 129872861, 129887179.
* Protein lysine <=> Protein N6-methyl-L-lysine. Protein lysine + S-Adenosyl-L-methionine <=> Protein N6-methyl-L-lysine + S-Adenosyl-L-homocysteine (R03875, EC 2.1.1.354, 2.1.1.355, 2.1.1.356, 2.1.1.357, 2.1.1.368, 2.1.1.369, 2.1.1.60). Catalysed by [histone H3]-lysine9 N-trimethyltransferase EHMT: 129873821, 129882809, 129898614; [histone H3]-lysine4/36 N-trimethyltransferase SMYD: 129900967; [histone H3]-lysine27 N-trimethyltransferase EZH2: 129887109; [histone H3]-lysine36 N-dimethyltransferase SETMAR: 129887042; calmodulin-lysine N-methyltransferase: 129895874; [histone H3]-lysine4 N-trimethyltransferase ATXR3: 129891753; [histone H3]-lysine9 N-dimethyltransferase: 129875537, 129883009; [histone H3]-lysine27 N-methyltransferase: 129895301, 129900988.
* Protein N6-methyl-L-lysine <=> Protein N6,N6-dimethyl-L-lysine. S-Adenosyl-L-methionine + Protein N6-methyl-L-lysine <=> S-Adenosyl-L-homocysteine + Protein N6,N6-dimethyl-L-lysine (R04866, EC 2.1.1.354, 2.1.1.355, 2.1.1.356, 2.1.1.357, 2.1.1.368, 2.1.1.60). Catalysed by [histone H3]-lysine9 N-trimethyltransferase EHMT: 129873821, 129882809, 129898614; [histone H3]-lysine4/36 N-trimethyltransferase SMYD: 129900967; [histone H3]-lysine27 N-trimethyltransferase EZH2: 129887109; [histone H3]-lysine36 N-dimethyltransferase SETMAR: 129887042; calmodulin-lysine N-methyltransferase: 129895874; [histone H3]-lysine4 N-trimethyltransferase ATXR3: 129891753; [histone H3]-lysine9 N-dimethyltransferase: 129875537, 129883009.
* Protein N6,N6-dimethyl-L-lysine <=> Protein N6,N6,N6-trimethyl-L-lysine. S-Adenosyl-L-methionine + Protein N6,N6-dimethyl-L-lysine <=> S-Adenosyl-L-homocysteine + Protein N6,N6,N6-trimethyl-L-lysine (R04867, EC 2.1.1.354, 2.1.1.355, 2.1.1.356, 2.1.1.60). Catalysed by [histone H3]-lysine9 N-trimethyltransferase EHMT: 129873821, 129882809, 129898614; [histone H3]-lysine4/36 N-trimethyltransferase SMYD: 129900967; [histone H3]-lysine27 N-trimethyltransferase EZH2: 129887109; calmodulin-lysine N-methyltransferase: 129895874; [histone H3]-lysine4 N-trimethyltransferase ATXR3: 129891753.
* Glutaminyl-tRNA <=> L-Glutamyl-tRNA(Gln). Glutaminyl-tRNA + L-Glutamate + Orthophosphate + ADP <=> L-Glutamyl-tRNA(Gln) + L-Glutamine + ATP + H2O (R03905, EC 6.3.5.7). Catalysed by aspartyl-tRNA(Asn)/glutamyl-tRNA(Gln) amidotransferase subunit A: 129876972; aspartyl-tRNA(Asn)/glutamyl-tRNA(Gln) amidotransferase subunit B: 129883196; aspartyl-tRNA(Asn)/glutamyl-tRNA(Gln) amidotransferase subunit C: 129893301.
* 1,4-beta-D-Xylan <=> UDP-D-xylose. UDP-D-xylose + 1,4-beta-D-Xylan <=> UDP + 1,4-beta-D-Xylan (R03928, EC 2.4.2.24). Catalysed by 1,4-beta-D-xylan synthase: 129882981.
* 3'-CMP <=> Cytidine. 3'-CMP + H2O <=> Cytidine + Orthophosphate (R02370, EC 3.1.3.6). Catalysed by 5'/3'-nucleotidase: 129883001, 129894369, 129899519, 129900588, 129901140.
* 3-Hydroxyisovaleryl-CoA <=> 3-Methylcrotonyl-CoA. 3-Hydroxyisovaleryl-CoA <=> 3-Methylcrotonyl-CoA + H2O (R04137, EC 4.2.1.17). Catalysed by enoyl-CoA hydratase: 129887364; enoyl-CoA hydratase / long-chain 3-hydroxyacyl-CoA dehydrogenase: 129879807.
* Globoside <=> alpha-D-Galactosyl-(1->4)-beta-D-galactosyl-(1->4)-beta-D-glucosyl-(1<->1)-ceramide. alpha-D-Galactosyl-(1->4)-beta-D-galactosyl-(1->4)-beta-D-glucosyl-(1<->1)-ceramide + N-Acetyl-D-galactosamine <=> Globoside + H2O (R04184, EC 3.2.1.52). Catalysed by hexosaminidase: 129881033, 129886884, 129898761.
* alpha-D-Galactosyl-(1->4)-beta-D-galactosyl-(1->4)-beta-D-glucosyl-(1<->1)-ceramide <=> Lactosylceramide. alpha-D-Galactosyl-(1->4)-beta-D-galactosyl-(1->4)-beta-D-glucosyl-(1<->1)-ceramide + H2O <=> D-Galactose + Lactosylceramide (R03618, EC 3.2.1.22). Catalysed by alpha-galactosidase: 129871411, 129896337, 129899169.
* (2S,3S)-3-Hydroxy-2-methylbutanoyl-CoA <=> 2-Methylbut-2-enoyl-CoA. (2S,3S)-3-Hydroxy-2-methylbutanoyl-CoA <=> 2-Methylbut-2-enoyl-CoA + H2O (R04204, EC 4.2.1.17). Catalysed by enoyl-CoA hydratase: 129887364; enoyl-CoA hydratase / long-chain 3-hydroxyacyl-CoA dehydrogenase: 129879807.
* 2-Methylbut-2-enoyl-CoA <=> (S)-2-Methylbutanoyl-CoA. (S)-2-Methylbutanoyl-CoA + Acceptor <=> 2-Methylbut-2-enoyl-CoA + Reduced acceptor (R03172, EC 1.3.8.7). Catalysed by acyl-CoA dehydrogenase: 129881006, 129887314.
* 2-Aminoethylphosphonate <=> CMP-2-aminoethylphosphonate. CTP + 2-Aminoethylphosphonate <=> Diphosphate + CMP-2-aminoethylphosphonate (R04247, EC 2.7.7.14). Catalysed by ethanolamine-phosphate cytidylyltransferase: 129876152, 129880688, 129891259.
* CMP-2-aminoethylphosphonate <=> Diacylglyceryl-2-aminoethylphosphonate. CMP-2-aminoethylphosphonate + 1,2-Diacyl-sn-glycerol <=> CMP + Diacylglyceryl-2-aminoethylphosphonate (R04920, EC 2.7.8.1). Catalysed by ethanolaminephosphotransferase: 129880021.
* O-1-Alk-1-enyl-2-acyl-sn-glycero-3-phosphoethanolamine <=> 1-Alkenyl-2-acylglycerol. O-1-Alk-1-enyl-2-acyl-sn-glycero-3-phosphoethanolamine + H2O <=> 1-Alkenyl-2-acylglycerol + Ethanolamine phosphate (R07381, EC 3.1.4.3). Catalysed by phospholipase C: 129882519, 129887673, 129895808.
* O-1-Alk-1-enyl-2-acyl-sn-glycero-3-phosphoethanolamine <=> 1-Alkenyl-2-acylglycerol. O-1-Alk-1-enyl-2-acyl-sn-glycero-3-phosphoethanolamine + CMP <=> 1-Alkenyl-2-acylglycerol + CDP-ethanolamine (R07384, EC 2.7.8.1). Catalysed by ethanolaminephosphotransferase: 129880021.
* O-1-Alk-1-enyl-2-acyl-sn-glycero-3-phosphoethanolamine <=> 2-Acyl-1-(1-alkenyl)-sn-glycero-3-phosphate. O-1-Alk-1-enyl-2-acyl-sn-glycero-3-phosphoethanolamine + H2O <=> 2-Acyl-1-(1-alkenyl)-sn-glycero-3-phosphate + Ethanolamine (R07385, EC 3.1.4.4). Catalysed by phospholipase D1/2: 129871681, 129872806, 129874311, 129876873, 129884605, 129886127, 129886624, 129887320, 129889317, 129889321, 129889961, 129895552, 129895798, 129898758, 129902317; phospholipase D3/4: 129889443.
* Phosphatidylinositol-3,4,5-trisphosphate <=> 1-Phosphatidyl-D-myo-inositol 4,5-bisphosphate. Phosphatidylinositol-3,4,5-trisphosphate + H2O <=> 1-Phosphatidyl-D-myo-inositol 4,5-bisphosphate + Orthophosphate (R04513, EC 3.1.3.67). Catalysed by phosphatidylinositol-3,4,5-trisphosphate 3-phosphatase and dual-specificity protein phosphatase PTEN: 129874294, 129885580, 129894807.
* D-Galactosyl-N-acetyl-D-galactosaminyl-(N-acetylneuraminyl)-D-galactosyl-D-glucosylceramide <=> N-Acetyl-D-galactosaminyl-(N-acetylneuraminyl)-D-galactosyl-D-glucosylceramide. D-Galactosyl-N-acetyl-D-galactosaminyl-(N-acetylneuraminyl)-D-galactosyl-D-glucosylceramide + H2O <=> N-Acetyl-D-galactosaminyl-(N-acetylneuraminyl)-D-galactosyl-D-glucosylceramide + D-Galactose (R04633, EC 3.2.1.23). Catalysed by beta-galactosidase: 129898772.
* N-Acetyl-D-galactosaminyl-(N-acetylneuraminyl)-D-galactosyl-D-glucosylceramide <=> GM3. N-Acetyl-D-galactosaminyl-(N-acetylneuraminyl)-D-galactosyl-D-glucosylceramide + H2O <=> GM3 + N-Acetyl-D-galactosamine (R04586, EC 3.2.1.52). Catalysed by hexosaminidase: 129881033, 129886884, 129898761.
* 5-Hydroxyindoleacetaldehyde <=> 5-Hydroxyindoleacetate. 5-Hydroxyindoleacetaldehyde + NAD+ + H2O <=> 5-Hydroxyindoleacetate + H+ + NADH (R04903, EC 1.2.1.3). Catalysed by aldehyde dehydrogenase (NAD+): 129874101, 129874305, 129880324, 129885064, 129889422, 129894284, 129898661; aldehyde dehydrogenase family 7 member A1: 129894245.
* 5-Hydroxykynurenamine <=> 5-Hydroxykynurenine. 5-Hydroxykynurenamine + CO2 <=> 5-Hydroxykynurenine (R04909, EC 4.1.1.28). Catalysed by aromatic-L-amino-acid/L-tryptophan decarboxylase: 129882700.
* L-Selenocysteine <=> L-Selenocystathionine. O-Phosphorylhomoserine + L-Selenocysteine <=> L-Selenocystathionine + Orthophosphate (R04944, EC 2.5.1.48). Catalysed by cystathionine gamma-synthase: 129872402, 129880150, 129894274.
* L-Selenocystathionine <=> Selenohomocysteine. L-Selenocystathionine + H2O <=> Selenohomocysteine + Ammonia + Pyruvate (R04941, EC 4.4.1.13). Catalysed by cysteine-S-conjugate beta-lyase: 129876662.
* Selenohomocysteine <=> L-Selenomethionine. Selenohomocysteine + 5-Methyltetrahydropteroyltri-L-glutamate <=> L-Selenomethionine + Tetrahydropteroyltri-L-glutamate (R09365, EC 2.1.1.14). Catalysed by 5-methyltetrahydropteroyltriglutamate--homocysteine methyltransferase: 129876144, 129877753, 129887634.
* L-Selenomethionine <=> Methaneselenol. L-Selenomethionine + H2O <=> Methaneselenol + Ammonia + 2-Oxobutanoate (R04770, EC 4.4.1.11). Catalysed by methionine-gamma-lyase: 129888641, 129890236.
* L-Selenomethionine <=> Se-Methylselenomethionine. S-Adenosyl-L-methionine + L-Selenomethionine <=> S-Adenosyl-L-homocysteine + Se-Methylselenomethionine (R04772, EC 2.1.1.12). Catalysed by methionine S-methyltransferase: 129885957.
* L-Selenomethionine <=> Selenomethionyl-tRNA(Met). ATP + L-Selenomethionine + tRNA(Met) <=> AMP + Diphosphate + Selenomethionyl-tRNA(Met) (R04773, EC 6.1.1.10). Catalysed by methionyl-tRNA synthetase: 129880949, 129881026, 129891294.
* L-Selenocysteine <=> L-Selenocystathionine. O-Succinyl-L-homoserine + L-Selenocysteine <=> L-Selenocystathionine + Succinate (R04946, EC 2.5.1.48). Catalysed by cystathionine gamma-synthase: 129872402, 129880150, 129894274.
* GA1 <=> GA2. GA1 + H2O <=> GA2 + D-Galactose (R05112, EC 3.2.1.23). Catalysed by beta-galactosidase: 129898772.
* GA2 <=> Lactosylceramide. GA2 + H2O <=> Lactosylceramide + N-Acetyl-D-galactosamine (R03492, EC 3.2.1.52). Catalysed by hexosaminidase: 129881033, 129886884, 129898761.
* Guanosine 3'-phosphate <=> Guanosine. Guanosine 3'-phosphate + H2O <=> Guanosine + Orthophosphate (R02148, EC 3.1.3.6). Catalysed by 5'/3'-nucleotidase: 129883001, 129894369, 129899519, 129900588, 129901140.
* trans-3-Chloroacrylic acid <=> trans-3-Chloroallyl aldehyde. trans-3-Chloroallyl aldehyde + H2O <=> trans-3-Chloroacrylic acid + 2 H+ (R05237, EC 1.2.1.3). Catalysed by aldehyde dehydrogenase (NAD+): 129874101, 129874305, 129880324, 129885064, 129889422, 129894284, 129898661.
* trans-3-Chloroallyl aldehyde <=> trans-3-Chloro-2-propene-1-ol. trans-3-Chloro-2-propene-1-ol + NAD+ <=> trans-3-Chloroallyl aldehyde + NADH + H+ (R05233, EC 1.1.1.1). Catalysed by alcohol dehydrogenase: 129890244, 129899122; S-(hydroxymethyl)glutathione dehydrogenase / alcohol dehydrogenase: 129881504, 129882698, 129896218, 129903281, 129904251.
* cis-3-Chloroacrylic acid <=> cis-3-Chloroallyl aldehyde. cis-3-Chloroallyl aldehyde + H2O <=> cis-3-Chloroacrylic acid + 2 H+ (R05238, EC 1.2.1.3). Catalysed by aldehyde dehydrogenase (NAD+): 129874101, 129874305, 129880324, 129885064, 129889422, 129894284, 129898661.
* cis-3-Chloroallyl aldehyde <=> cis-3-Chloro-2-propene-1-ol. cis-3-Chloro-2-propene-1-ol + NAD+ <=> cis-3-Chloroallyl aldehyde + NADH + H+ (R05234, EC 1.1.1.1). Catalysed by alcohol dehydrogenase: 129890244, 129899122; S-(hydroxymethyl)glutathione dehydrogenase / alcohol dehydrogenase: 129881504, 129882698, 129896218, 129903281, 129904251.
* Chloroacetic acid <=> Chloroacetaldehyde. Chloroacetaldehyde + NAD+ + H2O <=> Chloroacetic acid + NADH + H+ (R05286, EC 1.2.1.3). Catalysed by aldehyde dehydrogenase (NAD+): 129874101, 129874305, 129880324, 129885064, 129889422, 129894284, 129898661.
* 1-Phosphatidyl-1D-myo-inositol 3,5-bisphosphate <=> 1-Phosphatidyl-1D-myo-inositol 3-phosphate. ATP + 1-Phosphatidyl-1D-myo-inositol 3-phosphate <=> ADP + 1-Phosphatidyl-1D-myo-inositol 3,5-bisphosphate (R05802, EC 2.7.1.150). Catalysed by 1-phosphatidylinositol-3-phosphate 5-kinase: 129870052, 129871728, 129879868, 129891204, 129895967, 129901505, 129902218.
* L-Allothreonine <=> Glycine. L-Allothreonine <=> Glycine + Acetaldehyde (R06171, EC 4.1.2.48). Catalysed by threonine aldolase: 129870649.
* Kaempferol <=> Quercetin. Kaempferol + [Reduced NADPH---hemoprotein reductase] + Oxygen <=> Quercetin + [Oxidized NADPH---hemoprotein reductase] + H2O (R06538, EC 1.14.14.82). Catalysed by flavonoid 3'-monooxygenase: 129895184.
* (-)-Epicatechin <=> Cyanidin. (-)-Epicatechin + 2 NADP+ <=> Cyanidin + 2 NADPH + H+ (R06542, EC 1.3.1.77). Catalysed by anthocyanidin reductase: 129894901.
* Cyanidin <=> Leucocyanidin. Cyanidin + Succinate + CO2 + 2 H2O <=> Leucocyanidin + 2-Oxoglutarate + Oxygen + H+ (R05036, EC 1.14.20.4). Catalysed by anthocyanidin synthase: 129889951.
* Leucocyanidin <=> Taxifolin. Leucocyanidin + NADP+ <=> Taxifolin + NADPH + H+ (R03636, EC 1.1.1.219). Catalysed by bifunctional dihydroflavonol 4-reductase/flavanone 4-reductase: 129873385.
* Leucocyanidin <=> Taxifolin. Leucocyanidin + 2-Oxoglutarate + Oxygen <=> Taxifolin + Succinate + CO2 + H2O (R05723, EC 1.14.20.4). Catalysed by anthocyanidin synthase: 129889951.
* 4-(1-Methyl-2-pyrrolidinyl)-3-oxobutanoate <=> Tropinone (R06733). Catalysed by ecgonone synthase: 129876576, 129877096.
* 1-(1-Alkenyl)-sn-glycero-3-phosphoethanolamine <=> O-1-Alk-1-enyl-2-acyl-sn-glycero-3-phosphoethanolamine. O-1-Alk-1-enyl-2-acyl-sn-glycero-3-phosphoethanolamine + H2O <=> 1-(1-Alkenyl)-sn-glycero-3-phosphoethanolamine + Carboxylate (R07379, EC 3.1.1.4). Catalysed by secretory phospholipase A2: 129891243; TAG lipase / steryl ester hydrolase / phospholipase A2 / LPA acyltransferase: 129876528, 129877889.
